# Metabolic pathways - Methylobacterium fujisawaense (part 4 of 5)
KEGG pathway mfuj01100
Organism: Methylobacterium fujisawaense (Prokaryotes > Bacteria > Alphaproteobacteria > Methylobacterium)
Genes are placed on KEGG's reference pathway by orthology. The organism may not use every step.
Only part of this genome's gene assignments is listed here.

[Further reactions]
* 5-Amino-6-(1-D-ribitylamino)uracil + L-3,4-Dihydroxybutan-2-one 4-phosphate <=> 6,7-Dimethyl-8-(D-ribityl)lumazine. 5-Amino-6-(1-D-ribitylamino)uracil + L-3,4-Dihydroxybutan-2-one 4-phosphate <=> 6,7-Dimethyl-8-(D-ribityl)lumazine + 2 H2O + Orthophosphate (R04457, EC 2.5.1.78). Catalysed by 6,7-dimethyl-8-ribityllumazine synthase: ribH (ABC766_19450).
* Demethylmenaquinol <=> Menaquinol. Demethylmenaquinol + S-Adenosyl-L-methionine <=> Menaquinol + S-Adenosyl-L-homocysteine (R09736, EC 2.1.1.163). Catalysed by demethylmenaquinone methyltransferase / 2-methoxy-6-polyprenyl-1,4-benzoquinol methylase: ubiE (ABC766_26945).
* 4-Hydroxybenzoate + all-trans-Polyprenyl diphosphate <=> 4-Hydroxy-3-polyprenylbenzoate. all-trans-Polyprenyl diphosphate + 4-Hydroxybenzoate <=> 4-Hydroxy-3-polyprenylbenzoate + Diphosphate (R05000, EC 2.5.1.39). Catalysed by 4-hydroxybenzoate polyprenyltransferase: ubiA (ABC766_12510).
* 2-Polyprenyl-6-methoxyphenol <=> 2-Methoxy-6-all-trans-polyprenyl-1,4-benzoquinol. 2-Polyprenyl-6-methoxyphenol + Oxygen <=> 2-Methoxy-6-all-trans-polyprenyl-1,4-benzoquinol + H2O (R12658, EC 1.14.13.-). Catalysed by 2-octaprenyl-6-methoxyphenol hydroxylase: ABC766_00735.
* 2-Methoxy-6-all-trans-polyprenyl-1,4-benzoquinol <=> 5-Methoxy-2-methyl-3-(all-trans-polyprenyl)benzene-1,4-diol. S-Adenosyl-L-methionine + 2-Methoxy-6-all-trans-polyprenyl-1,4-benzoquinol <=> S-Adenosyl-L-homocysteine + 5-Methoxy-2-methyl-3-(all-trans-polyprenyl)benzene-1,4-diol (R09737, EC 2.1.1.201). Catalysed by demethylmenaquinone methyltransferase / 2-methoxy-6-polyprenyl-1,4-benzoquinol methylase: ubiE.
* trans-Cinnamate <=> cis-3-(3-Carboxyethenyl)-3,5-cyclohexadiene-1,2-diol. trans-Cinnamate + Oxygen + NADH + H+ <=> cis-3-(3-Carboxyethenyl)-3,5-cyclohexadiene-1,2-diol + NAD+ (R06783, EC 1.14.12.19). Catalysed by 3-phenylpropionate/trans-cinnamate dioxygenase ferredoxin component: ABC766_23110.
* 5-Carboxy-2-pentenoyl-CoA <=> (3S)-3-Hydroxyadipyl-CoA. 5-Carboxy-2-pentenoyl-CoA + H2O <=> (3S)-3-Hydroxyadipyl-CoA (R06942, EC 4.2.1.17). Catalysed by 3-hydroxyacyl-CoA dehydrogenase / enoyl-CoA hydratase / 3-hydroxybutyryl-CoA epimerase: ABC766_10945.
* (3S)-3-Hydroxyadipyl-CoA <=> 3-Oxoadipyl-CoA. (3S)-3-Hydroxyadipyl-CoA + NAD+ <=> 3-Oxoadipyl-CoA + NADH + H+ (R06941, EC 1.1.1.35). Catalysed by 3-hydroxyacyl-CoA dehydrogenase / enoyl-CoA hydratase / 3-hydroxybutyryl-CoA epimerase: ABC766_10945.
* Coproporphyrin III <=> Fe-coproporphyrin III. Fe-coproporphyrin III + 2 H+ <=> Coproporphyrin III + Fe2+ (R11329, EC 4.99.1.9). Catalysed by protoporphyrin/coproporphyrin ferrochelatase: hemH.
* Quinolinate <=> Nicotinate D-ribonucleotide. Nicotinate D-ribonucleotide + Diphosphate + CO2 <=> Quinolinate + 5-Phospho-alpha-D-ribose 1-diphosphate (R03348, EC 2.4.2.19). Catalysed by nicotinate-nucleotide pyrophosphorylase (carboxylating): nadC (ABC766_12090).
* Glycine <=> Iminoglycine. Glycine + Oxygen <=> Iminoglycine + Hydrogen peroxide (R07463, EC 1.4.3.19). Catalysed by glycine oxidase: thiO (ABC766_06370).
* (Z)-But-2-ene-1,2,3-tricarboxylate <=> (2S,3R)-3-Hydroxybutane-1,2,3-tricarboxylate. (2S,3R)-3-Hydroxybutane-1,2,3-tricarboxylate <=> (Z)-But-2-ene-1,2,3-tricarboxylate + H2O (R04425, EC 4.2.1.99). Catalysed by aconitate hydratase A / 2-methylisocitrate dehydratase: acnA.
* Formylmethanofuran <=> 5-Formyl-5,6,7,8-tetrahydromethanopterin. Formylmethanofuran + 5,6,7,8-Tetrahydromethanopterin <=> Methanofuran + 5-Formyl-5,6,7,8-tetrahydromethanopterin (R03390, EC 2.3.1.101). Catalysed by formylmethanofuran--tetrahydromethanopterin N-formyltransferase: fhcD (ABC766_06655).
* 5-Formyl-5,6,7,8-tetrahydromethanopterin <=> 5,10-Methenyltetrahydromethanopterin. 5,10-Methenyltetrahydromethanopterin + H2O <=> 5-Formyl-5,6,7,8-tetrahydromethanopterin + H+ (R03464, EC 3.5.4.27). Catalysed by methenyltetrahydromethanopterin cyclohydrolase: mch (ABC766_06625).
* Glycine <=> 5-Aminolevulinate. Succinyl-CoA + Glycine <=> 5-Aminolevulinate + CoA + CO2 (R00830, EC 2.3.1.37). Catalysed by 5-aminolevulinate synthase: hemA (ABC766_21805), hemA (ABC766_31205).
* N-Acetyl-L-citrulline <=> L-Citrulline. N-Acetyl-L-citrulline + H2O <=> Acetate + L-Citrulline (R09107, EC 3.5.1.16). Catalysed by acetylornithine deacetylase: ABC766_03690.
* Indoleglycerol phosphate <=> Indole. Indoleglycerol phosphate <=> Indole + D-Glyceraldehyde 3-phosphate (R02340, EC 4.2.1.20). Catalysed by tryptophan synthase alpha chain: trpA.
* 3-Methyl-2-oxobutanoic acid <=> 2-Dehydropantoate. 5,10-Methylenetetrahydrofolate + 3-Methyl-2-oxobutanoic acid + H2O <=> Tetrahydrofolate + 2-Dehydropantoate (R01226, EC 2.1.2.11). Catalysed by 3-methyl-2-oxobutanoate hydroxymethyltransferase: panB (ABC766_30570).
* Acetyl phosphate <=> Acetyl-CoA. Acetyl-CoA + Orthophosphate <=> CoA + Acetyl phosphate (R00230, EC 2.3.1.8). Catalysed by phosphate acetyltransferase: ABC766_19005.
* D-Glucose 1-phosphate <=> UDP-glucose. UTP + D-Glucose 1-phosphate <=> Diphosphate + UDP-glucose (R00289, EC 2.7.7.9). Catalysed by UTP--glucose-1-phosphate uridylyltransferase: galU (ABC766_10780).
* L-Gulonate <=> L-Gulono-1,4-lactone. L-Gulono-1,4-lactone + H2O <=> L-Gulonate (R02933, EC 3.1.1.17). Catalysed by gluconolactonase: ABC766_12225, ABC766_12345.
* 5,10-Methylenetetrahydrofolate <=> 5-Methyltetrahydrofolate. 5-Methyltetrahydrofolate + NAD+ <=> 5,10-Methylenetetrahydrofolate + NADH + H+ (R07168, EC 1.5.1.54). Catalysed by methylenetetrahydrofolate reductase (NADH): metF (ABC766_29215).
* O-Phospho-4-hydroxy-L-threonine <=> 2-Amino-3-oxo-4-phosphonooxybutyrate. O-Phospho-4-hydroxy-L-threonine + NAD+ <=> 2-Amino-3-oxo-4-phosphonooxybutyrate + NADH + H+ (R05681, EC 1.1.1.262). Catalysed by 4-hydroxythreonine-4-phosphate dehydrogenase: pdxA (ABC766_06500).
* 2-Amino-3-oxo-4-phosphonooxybutyrate <=> 3-Amino-2-oxopropyl phosphate. 2-Amino-3-oxo-4-phosphonooxybutyrate <=> 3-Amino-2-oxopropyl phosphate + CO2 (R07406, EC 1.1.1.262). Catalysed by 4-hydroxythreonine-4-phosphate dehydrogenase: pdxA.
* 3-Amino-2-oxopropyl phosphate <=> Pyridoxine phosphate. 3-Amino-2-oxopropyl phosphate + 1-Deoxy-D-xylulose 5-phosphate <=> Pyridoxine phosphate + Orthophosphate + 2 H2O (R05838, EC 2.6.99.2). Catalysed by pyridoxine 5-phosphate synthase: ABC766_22065.
* Thiamin monophosphate <=> Thiamine. Thiamin monophosphate + H2O <=> Thiamine + Orthophosphate (R02135, EC 3.1.3.100). Catalysed by ribosome biogenesis GTPase / thiamine phosphate phosphatase: rsgA (ABC766_18630).
* Urate <=> 5-Hydroxyisourate. Urate + Oxygen + H2O <=> 5-Hydroxyisourate + Hydrogen peroxide (R02106, EC 1.7.3.3). Catalysed by urate oxidase: pucL (ABC766_09690).
* 5-Hydroxy-2-oxo-4-ureido-2,5-dihydro-1H-imidazole-5-carboxylate <=> (S)-Allantoin. 5-Hydroxy-2-oxo-4-ureido-2,5-dihydro-1H-imidazole-5-carboxylate <=> (S)-Allantoin + CO2 (R06604, EC 4.1.1.97). Catalysed by 2-oxo-4-hydroxy-4-carboxy-5-ureidoimidazoline decarboxylase: uraD (ABC766_15265).
* L-Threonine <=> 2-Oxobutanoate. L-Threonine <=> 2-Oxobutanoate + Ammonia (R00996, EC 4.3.1.19). Catalysed by threonine dehydratase: ilvA.
* 7,8-Dihydroneopterin 3'-triphosphate <=> 6-Pyruvoyltetrahydropterin. 7,8-Dihydroneopterin 3'-triphosphate <=> 6-Pyruvoyltetrahydropterin + Triphosphate (R04286, EC 4.2.3.12). Catalysed by 6-pyruvoyltetrahydropterin/6-carboxytetrahydropterin synthase: queD.
* L-Serine <=> O-Acetyl-L-serine. L-Serine + Acetyl-CoA <=> O-Acetyl-L-serine + CoA (R00586, EC 2.3.1.30). Catalysed by serine O-acetyltransferase: ABC766_12030.
* Carbamoyl phosphate <=> L-Citrulline. Carbamoyl phosphate + L-Ornithine <=> Orthophosphate + L-Citrulline (R01398, EC 2.1.3.3). Catalysed by ornithine carbamoyltransferase: argF (ABC766_28225).
* (2R)-3-Sulfolactate <=> 3-Sulfopyruvate. (2R)-3-Sulfolactate + NAD+ <=> 3-Sulfopyruvate + NADH + H+ (R07136, EC 1.1.1.37). Catalysed by malate dehydrogenase: mdh.
* L-Arginine <=> L-Ornithine + Urea. L-Arginine + H2O <=> L-Ornithine + Urea (R00551, EC 3.5.3.1). Catalysed by arginase: rocF (ABC766_27030).
* 4-Maleylacetoacetate <=> 4-Fumarylacetoacetate (R03181, EC 5.2.1.2). Catalysed by maleylacetoacetate isomerase: maiA (ABC766_20965).
* Iminoaspartate <=> Quinolinate. Quinolinate + 2 H2O + Orthophosphate <=> Iminoaspartate + Glycerone phosphate (R04292, EC 2.5.1.72). Catalysed by quinolinate synthase: nadA (ABC766_12100).
* (R)-Pantoate + beta-Alanine <=> Pantothenate. ATP + (R)-Pantoate + beta-Alanine <=> AMP + Diphosphate + Pantothenate (R02473, EC 6.3.2.1). Catalysed by pantoate--beta-alanine ligase: panC (ABC766_18300).
* Acetoacetate <=> (R)-3-Hydroxybutanoate. (R)-3-Hydroxybutanoate + NAD+ <=> Acetoacetate + NADH + H+ (R01361, EC 1.1.1.30). Catalysed by 3-hydroxybutyrate dehydrogenase: ABC766_21945.
* GTP <=> (8S)-3',8-Cyclo-7,8-dihydroguanosine 5'-triphosphate. GTP + S-Adenosyl-L-methionine + Reduced acceptor <=> (8S)-3',8-Cyclo-7,8-dihydroguanosine 5'-triphosphate + 5'-Deoxyadenosine + L-Methionine + Acceptor (R09394, EC 4.1.99.22). Catalysed by GTP 3',8-cyclase: moaA (ABC766_19880).
* (8S)-3',8-Cyclo-7,8-dihydroguanosine 5'-triphosphate <=> Precursor Z. (8S)-3',8-Cyclo-7,8-dihydroguanosine 5'-triphosphate + H2O <=> Precursor Z + Diphosphate (R11372, EC 4.6.1.17). Catalysed by cyclic pyranopterin monophosphate synthase: moaC (ABC766_24010).
* Molybdopterin <=> Adenylated molybdopterin. ATP + Molybdopterin <=> Diphosphate + Adenylated molybdopterin (R09726, EC 2.7.7.75). Catalysed by molybdopterin adenylyltransferase: moaB (ABC766_20970).
* 8-Amino-7-(carboxyamino)nonanoate <=> Dethiobiotin. 8-Amino-7-(carboxyamino)nonanoate + ATP <=> Dethiobiotin + ADP + Orthophosphate (R12934, EC 6.3.3.3). Catalysed by dethiobiotin synthetase: bioD.
* L-Histidine <=> Hercynine. L-Histidine + 3 S-Adenosyl-L-methionine + H+ <=> Hercynine + 3 S-Adenosyl-L-homocysteine (R01169, EC 2.1.1.44). Catalysed by L-histidine Nalpha-methyltransferase: egtD (ABC766_05160), egtD (ABC766_15970).
* GDP-mannose <=> GDP-4-dehydro-6-deoxy-D-mannose. GDP-mannose <=> GDP-4-dehydro-6-deoxy-D-mannose + H2O (R00888, EC 4.2.1.47). Catalysed by GDPmannose 4,6-dehydratase: gmd (ABC766_09830).
* 1'-Hydroxy-1',2'-dihydro-beta,psi-caroten-4'-one <=> Thiothece-474. 1'-Hydroxy-1',2'-dihydro-beta,psi-caroten-4'-one + S-Adenosyl-L-methionine <=> Thiothece-474 + S-Adenosyl-L-homocysteine (R12753, EC 2.1.1.210). Catalysed by demethylspheroidene O-methyltransferase: ABC766_26210.
* D-Arabinose 5-phosphate <=> 3-Deoxy-D-manno-octulosonate 8-phosphate. 3-Deoxy-D-manno-octulosonate 8-phosphate + Orthophosphate <=> Phosphoenolpyruvate + D-Arabinose 5-phosphate + H2O (R03254, EC 2.5.1.55). Catalysed by 2-dehydro-3-deoxyphosphooctonate aldolase (KDO 8-P synthase): kdsA (ABC766_04190).
* Dihydrolipoylprotein <=> Lipoylprotein. Dihydrolipoylprotein + NAD+ <=> Lipoylprotein + NADH + H+ (R03815, EC 1.8.1.4). Catalysed by dihydrolipoyl dehydrogenase: ABC766_20740.
* D-Galactose <=> alpha-D-Galactose (R10619, EC 5.1.3.3). Catalysed by aldose 1-epimerase: ABC766_18160.
* 2-Oxo-2,3-dihydrofuran-5-acetate <=> 3-Oxoadipate. 2-Oxo-2,3-dihydrofuran-5-acetate + H2O <=> 3-Oxoadipate (R02991, EC 3.1.1.24). Catalysed by 3-oxoadipate enol-lactonase: pcaD (ABC766_21300).
* (S)-1-Pyrroline-5-carboxylate <=> L-Proline. L-Proline + NAD+ <=> (S)-1-Pyrroline-5-carboxylate + NADH + H+ (R01248, EC 1.5.1.2). Catalysed by pyrroline-5-carboxylate reductase: proC.
* 4-Amino-5-hydroxymethyl-2-methylpyrimidine <=> 4-Amino-2-methyl-5-(phosphooxymethyl)pyrimidine. ATP + 4-Amino-5-hydroxymethyl-2-methylpyrimidine <=> ADP + 4-Amino-2-methyl-5-(phosphooxymethyl)pyrimidine (R03471, EC 2.7.1.49). Catalysed by hydroxymethylpyrimidine/phosphomethylpyrimidine kinase: thiD.
* 3-(Methylthio)propanoyl-CoA <=> 3-(Methylthio)acryloyl-CoA. 3-(Methylthio)propanoyl-CoA + Acceptor <=> 3-(Methylthio)acryloyl-CoA + Reduced acceptor (R11130, EC 1.3.99.41). Catalysed by 3-(methylsulfanyl)propanoyl-CoA dehydrogenase: ABC766_22980.
* N-Acetylmuramate <=> N-Acetylmuramic acid alpha-1-phosphate. N-Acetylmuramate + ATP <=> N-Acetylmuramic acid alpha-1-phosphate + ADP (R11024, EC 2.7.1.221). Catalysed by N-acetylmuramate 1-kinase: tsaE (ABC766_15830).
* O-Phospho-L-serine <=> L-Serine. O-Phospho-L-serine + H2O <=> L-Serine + Orthophosphate (R00582, EC 3.1.3.3). Catalysed by phosphoserine phosphatase: serB (ABC766_15890).
* gamma-L-Glutamyl-L-cysteine <=> Glutathione. ATP + gamma-L-Glutamyl-L-cysteine + Glycine <=> ADP + Orthophosphate + Glutathione (R00497, EC 6.3.2.3). Catalysed by glutathione synthase: gshB (ABC766_04730).
* Starch <=> D-Glucose 1-phosphate. Starch + Orthophosphate <=> Amylose + D-Glucose 1-phosphate (R02111, EC 2.4.1.1). Catalysed by glycogen phosphorylase: ABC766_01125; 4-alpha-glucanotransferase: ABC766_01080.
* Thiosulfate <=> Tetrathionate. 2 Thiosulfate + 2 Ferricytochrome c <=> Tetrathionate + 2 Ferrocytochrome c (R00029, EC 1.8.2.2). Catalysed by thiosulfate dehydrogenase: ABC766_07440.
* Hexadecanoic acid <=> Palmitoyl-CoA. ATP + Hexadecanoic acid + CoA <=> AMP + Palmitoyl-CoA + Diphosphate (R01280, EC 6.2.1.3). Catalysed by long-chain-fatty-acid---CoA ligase: ABC766_07565, ABC766_09450.
* Ubiquinone + NADH + H+ => Ubiquinol + NAD+. Ubiquinone + NADH + H+ + 4 H+ <=> Ubiquinol + NAD+ + 4 H+ (R11945, EC 7.1.1.2). Catalysed by NADH-quinone oxidoreductase subunit E: nuoE (ABC766_30100); NADH-quinone oxidoreductase subunit F: nuoF (ABC766_30105); NADH-quinone oxidoreductase subunit G: nuoG (ABC766_30110); NADH-quinone oxidoreductase subunit I: nuoI (ABC766_30120); NADH-quinone oxidoreductase subunit K: nuoK (ABC766_30130), nuoK (ABC766_33430).
* Thiosulfate <=> Sulfate. Thiosulfate + 5 H2O + 8 Ferricytochrome c <=> 2 Sulfate + 8 Ferrocytochrome c + 10 H+ (R10151). Catalysed by L-cysteine S-thiosulfotransferase: soxA (ABC766_07345); L-cysteine S-thiosulfotransferase: soxX (ABC766_07360); sulfane dehydrogenase subunit SoxC: soxC (ABC766_07335); sulfur-oxidizing protein SoxZ: soxZ (ABC766_07350).
* 2-Oxoadipate <=> Glutaryl-CoA. 2-Oxoadipate + CoA + NAD+ <=> Glutaryl-CoA + CO2 + NADH + H+ (R01933, EC 1.2.1.-). Catalysed by dihydrolipoyl dehydrogenase: ABC766_20740; 2-oxoglutarate dehydrogenase E2 component (dihydrolipoamide succinyltransferase): odhB.
* Malonyl-[acyl-carrier protein] + Hexadecanoyl-[acp] <=> 3-Oxostearoyl-[acp]. Hexadecanoyl-[acp] + Malonyl-[acyl-carrier protein] <=> 3-Oxostearoyl-[acp] + Acyl-carrier protein + CO2 (R07762, EC 2.3.1.41). Catalysed by 3-oxoacyl-[acyl-carrier-protein] synthase I: fabB.
* 3-Oxostearoyl-[acp] <=> (3R)-3-Hydroxyoctadecanoyl-[acyl-carrier protein]. 3-Oxostearoyl-[acp] + NADPH + H+ <=> (3R)-3-Hydroxyoctadecanoyl-[acyl-carrier protein] + NADP+ (R07763, EC 1.1.1.100). Catalysed by 3-oxoacyl-[acyl-carrier protein] reductase: fabG.
* (2E)-Octadecenoyl-[acp] <=> Octadecanoyl-[acyl-carrier protein]. (2E)-Octadecenoyl-[acp] + NADH + H+ <=> Octadecanoyl-[acyl-carrier protein] + NAD+ (R07765, EC 1.3.1.9). Catalysed by enoyl-[acyl-carrier protein] reductase I: fabI.
* Retinol <=> Retinal. Retinol + NAD+ <=> Retinal + NADH + H+ (R02124, EC 1.1.1.1). Catalysed by alcohol dehydrogenase, propanol-preferring: ABC766_19120.
* CoA <=> Acyl-carrier protein. CoA + Apo-[acyl-carrier protein] <=> Adenosine 3',5'-bisphosphate + Acyl-carrier protein (R01625, EC 2.7.8.7). Catalysed by holo-[acyl-carrier protein] synthase: acpS (ABC766_22070).
* Pantetheine 4'-phosphate <=> Dephospho-CoA. Dephospho-CoA + H2O <=> Pantetheine 4'-phosphate + AMP (R03036, EC 3.6.1.9). Catalysed by nucleoside triphosphate diphosphatase: mazG (ABC766_00925).
* (S)-3-Hydroxybutanoyl-CoA <=> (R)-3-Hydroxybutanoyl-CoA (R03276, EC 5.1.2.3). Catalysed by 3-hydroxyacyl-CoA dehydrogenase / enoyl-CoA hydratase / 3-hydroxybutyryl-CoA epimerase: ABC766_10945.
* Poly-beta-hydroxybutyrate <=> (R)-3-((R)-3-Hydroxybutanoyloxy)butanoate. Poly-beta-hydroxybutyrate + H2O <=> Poly[(R)-3-hydroxybutanoate]x + (R)-3-((R)-3-Hydroxybutanoyloxy)butanoate (R05118, EC 3.1.1.75). Catalysed by poly(3-hydroxybutyrate) depolymerase: phaZ (ABC766_17180), phaZ (ABC766_25530).
* Propanoyl-CoA <=> Propanoyl phosphate. Propanoyl-CoA + Orthophosphate <=> Propanoyl phosphate + CoA (R00921, EC 2.3.1.8). Catalysed by phosphate acetyltransferase: ABC766_19005.
* L-Glutamate <=> L-Glutamine. L-Glutamine + H2O <=> L-Glutamate + Ammonia (R00256, EC 3.5.1.2, 6.3.5.5). Catalysed by carbamoyl-phosphate synthase large subunit: carB; carbamoyl-phosphate synthase small subunit: carA; phosphoribosylformylglycinamidine synthase subunit PurQ / glutaminase: purQ.
* L-Glutamate <=> D-Glutamate (R00260, EC 5.1.1.3). Catalysed by glutamate racemase: murI (ABC766_05170).
* 2-Oxoglutarate <=> L-Glutamate. 2 L-Glutamate + NADP+ <=> L-Glutamine + 2-Oxoglutarate + NADPH + H+ (R00114, EC 1.4.1.13). Catalysed by glutamate synthase (NADPH) large chain: gltB.
* L-Glutamate <=> (S)-1-Pyrroline-5-carboxylate. (S)-1-Pyrroline-5-carboxylate + NAD+ + 2 H2O <=> L-Glutamate + NADH + H+ (R00707, EC 1.2.1.88). Catalysed by RHH-type transcriptional regulator, proline utilization regulon repressor / proline dehydrogenase / delta 1-pyrroline-5-carboxylate dehydrogenase: putA.
* L-erythro-4-Hydroxyglutamate <=> L-1-Pyrroline-3-hydroxy-5-carboxylate. L-1-Pyrroline-3-hydroxy-5-carboxylate + NAD+ + 2 H2O <=> L-erythro-4-Hydroxyglutamate + NADH + H+ (R04444, EC 1.2.1.88). Catalysed by RHH-type transcriptional regulator, proline utilization regulon repressor / proline dehydrogenase / delta 1-pyrroline-5-carboxylate dehydrogenase: putA.
* L-erythro-4-Hydroxyglutamate <=> L-1-Pyrroline-3-hydroxy-5-carboxylate. L-1-Pyrroline-3-hydroxy-5-carboxylate + NADP+ + 2 H2O <=> L-erythro-4-Hydroxyglutamate + NADPH + H+ (R04445, EC 1.2.1.88). Catalysed by RHH-type transcriptional regulator, proline utilization regulon repressor / proline dehydrogenase / delta 1-pyrroline-5-carboxylate dehydrogenase: putA.
* L-erythro-4-Hydroxyglutamate <=> L-4-Hydroxyglutamate semialdehyde. L-erythro-4-Hydroxyglutamate + NADH + H+ <=> L-4-Hydroxyglutamate semialdehyde + NAD+ + H2O (R05051, EC 1.2.1.88). Catalysed by RHH-type transcriptional regulator, proline utilization regulon repressor / proline dehydrogenase / delta 1-pyrroline-5-carboxylate dehydrogenase: putA.
* Glyoxylate <=> Glycolate. Glycolate + Acceptor <=> Glyoxylate + Reduced acceptor (R00476, EC 1.1.99.14). Catalysed by glycolate dehydrogenase iron-sulfur subunit: glcF.
* L-Serine + Glyoxylate <=> Glycine + Hydroxypyruvate. L-Serine + Pyruvate <=> Hydroxypyruvate + L-Alanine (R00585, EC 2.6.1.51). Catalysed by alanine-glyoxylate transaminase / serine-glyoxylate transaminase / serine-pyruvate transaminase: ABC766_21010.
* Pyridoxine <=> Pyridoxine phosphate. ATP + Pyridoxine <=> ADP + Pyridoxine phosphate (R01909, EC 2.7.1.35). Catalysed by pyridoxine kinase: pdxY (ABC766_03385).
* Pyruvate <=> (S)-Lactate. (S)-Lactate + 2 Ferricytochrome c <=> Pyruvate + 2 Ferrocytochrome c + 2 H+ (R00196, EC 1.1.2.3). Catalysed by L-lactate dehydrogenase (cytochrome): ABC766_22290.
* Acetaldehyde <=> Acetate. Acetaldehyde + NADP+ + H2O <=> Acetate + NADPH + H+ (R00711, EC 1.2.1.-). Catalysed by aldehyde dehydrogenase: adh (ABC766_09945).
* Methylphosphonate <=> alpha-D-Ribose 1-methylphosphonate 5-triphosphate. ATP + Methylphosphonate <=> alpha-D-Ribose 1-methylphosphonate 5-triphosphate + Adenine (R10185, EC 2.7.8.37). Catalysed by alpha-D-ribose 1-methylphosphonate 5-triphosphate synthase subunit PhnL: phnL (ABC766_20135); alpha-D-ribose 1-methylphosphonate 5-triphosphate synthase subunit PhnH: phnH (ABC766_20115); alpha-D-ribose 1-methylphosphonate 5-triphosphate synthase subunit PhnG: phnG (ABC766_20110).
* alpha-D-Ribose 1,2-cyclic phosphate 5-phosphate <=> D-Ribose 1,5-bisphosphate. alpha-D-Ribose 1,2-cyclic phosphate 5-phosphate + H2O <=> D-Ribose 1,5-bisphosphate (R10205, EC 3.1.4.55). Catalysed by phosphoribosyl 1,2-cyclic phosphate phosphodiesterase: ABC766_01530.
* D-Ribose 1,5-bisphosphate <=> 5-Phospho-alpha-D-ribose 1-diphosphate. D-Ribose 1,5-bisphosphate + ATP <=> 5-Phospho-alpha-D-ribose 1-diphosphate + ADP (R06836, EC 2.7.4.23). Catalysed by ribose 1,5-bisphosphokinase: phnN (ABC766_20145).
* (S)-Lactate <=> Lactoyl-CoA. Lactoyl-CoA + Propanoate <=> (S)-Lactate + Propanoyl-CoA (R01449, EC 2.8.3.1). Catalysed by propionate CoA-transferase: ABC766_08220.
* Pyruvate <=> Acetyl-CoA. Pyruvate + CoA + NAD+ <=> Acetyl-CoA + CO2 + NADH + H+ (R00209, EC 1.2.1.104). Catalysed by pyruvate dehydrogenase E1 component subunit alpha: pdhA (ABC766_04150); pyruvate dehydrogenase E1 component: mdeB (ABC766_11370); dihydrolipoyl dehydrogenase: ABC766_20740; pyruvate dehydrogenase E2 component (dihydrolipoyllysine-residue acetyltransferase): ABC766_04130.
* Pyruvate <=> L-Cysteine. L-Cysteine + H2O <=> Hydrogen sulfide + Pyruvate + Ammonia (R00782, EC 4.4.1.13). Catalysed by cysteine-S-conjugate beta-lyase: metC.
* L-Cystine <=> Thiocysteine. L-Cystine + H2O <=> Pyruvate + Ammonia + Thiocysteine (R02408, EC 4.4.1.13). Catalysed by cysteine-S-conjugate beta-lyase: metC.
* Pyruvate <=> Mercaptopyruvate. Mercaptopyruvate + Thioredoxin <=> Hydrogen sulfide + Pyruvate + Thioredoxin disulfide (R03105, EC 2.8.1.2). Catalysed by thiosulfate/3-mercaptopyruvate sulfurtransferase: sseA (ABC766_20385).
* Pyruvate <=> Acetate. Pyruvate + Ubiquinone + H2O <=> Acetate + Ubiquinol + CO2 (R03145, EC 1.2.5.1). Catalysed by pyruvate dehydrogenase (quinone): poxB (ABC766_14480).
* Sulfoacetaldehyde <=> Acetyl phosphate. Sulfoacetaldehyde + Orthophosphate <=> Acetyl phosphate + Sulfite (R05651, EC 2.3.3.15). Catalysed by sulfoacetaldehyde acetyltransferase: xsc (ABC766_07525).
* Taurine <=> Sulfoacetaldehyde. Taurine + H2O + 2 Ferricytochrome c <=> Sulfoacetaldehyde + Ammonia + 2 Ferrocytochrome c + 2 H+ (R01685, EC 1.4.2.-). Catalysed by taurine dehydrogenase large subunit: ABC766_07550.
* Phosphoenolpyruvate <=> Pyruvate. Nucleoside triphosphate + Pyruvate <=> NDP + Phosphoenolpyruvate (R02320, EC 2.7.1.40). Catalysed by pyruvate kinase: pyk.
* 2-Oxoglutarate <=> Succinyl-CoA. 2-Oxoglutarate + CoA + NAD+ <=> Succinyl-CoA + CO2 + NADH + H+ (R08549, EC 1.2.1.105). Catalysed by dihydrolipoyl dehydrogenase: ABC766_20740; 2-oxoglutarate dehydrogenase E2 component (dihydrolipoamide succinyltransferase): odhB.
* D-Glutamate <=> D-Glutamine. D-Glutamine + H2O <=> D-Glutamate + Ammonia (R01579, EC 3.5.1.2). Catalysed by phosphoribosylformylglycinamidine synthase subunit PurQ / glutaminase: purQ.
* Succinate semialdehyde <=> 2,4-Dihydroxyhept-2-enedioate. Succinate semialdehyde + Pyruvate <=> 2,4-Dihydroxyhept-2-enedioate (R01647, EC 4.1.2.52). Catalysed by 4-hydroxy-2-oxoheptanedioate aldolase: ABC766_05455.
* 2-Methylprop-2-enoyl-CoA <=> (S)-3-Hydroxyisobutyryl-CoA. 2-Methylprop-2-enoyl-CoA + H2O <=> (S)-3-Hydroxyisobutyryl-CoA (R04224, EC 4.2.1.17). Catalysed by 3-hydroxyacyl-CoA dehydrogenase / enoyl-CoA hydratase / 3-hydroxybutyryl-CoA epimerase: ABC766_10945.
* 3-Fumarylpyruvate <=> Fumarate + Pyruvate. 3-Fumarylpyruvate + H2O <=> Fumarate + Pyruvate (R01085, EC 3.7.1.20). Catalysed by fumarylpyruvate hydrolase: ABC766_24245.
* L-Phenylalanine <=> 2-Phenylacetamide. L-Phenylalanine + Oxygen <=> 2-Phenylacetamide + CO2 (R00698, EC 1.11.1.21). Catalysed by catalase-peroxidase: katG (ABC766_14605).
* 4-Coumaryl alcohol <=> p-Hydroxyphenyl lignin (R04007, EC 1.11.1.21). Catalysed by catalase-peroxidase: katG.
* Coniferyl alcohol <=> Guaiacyl lignin (R02596, EC 1.11.1.21). Catalysed by catalase-peroxidase: katG.
* Sinapyl alcohol <=> Syringyl lignin (R03919, EC 1.11.1.21). Catalysed by catalase-peroxidase: katG.
* GTP <=> GMP. GTP + H2O <=> GMP + Diphosphate (R00426, EC 3.6.1.9). Catalysed by nucleoside triphosphate diphosphatase: mazG.
* GDP <=> GTP. GTP + Pyruvate <=> GDP + Phosphoenolpyruvate (R00430, EC 2.7.1.40). Catalysed by pyruvate kinase: pyk.
* GTP <=> 3',5'-Cyclic GMP. GTP <=> 3',5'-Cyclic GMP + Diphosphate (R00434, EC 4.6.1.1). Catalysed by adenylate cyclase: ABC766_01615, ABC766_09605, ABC766_17935.
* Guanine <=> GMP. GMP + Diphosphate <=> Guanine + 5-Phospho-alpha-D-ribose 1-diphosphate (R01229, EC 2.4.2.8). Catalysed by hypoxanthine phosphoribosyltransferase: hpt (ABC766_19275).
* Xanthine <=> Xanthosine 5'-phosphate. Xanthosine 5'-phosphate + Diphosphate <=> Xanthine + 5-Phospho-alpha-D-ribose 1-diphosphate (R02142, EC 2.4.2.8). Catalysed by hypoxanthine phosphoribosyltransferase: hpt.
* Xanthosine 5'-phosphate <=> Xanthosine. Xanthosine 5'-phosphate + H2O <=> Xanthosine + Orthophosphate (R02719, EC 3.1.3.5). Catalysed by 5'/3'-nucleotidase: surE.
* dGTP <=> dGMP. dGTP + H2O <=> dGMP + Diphosphate (R01855, EC 3.6.1.-). Catalysed by XTP/dITP diphosphohydrolase: rdgB (ABC766_25610).
* Deoxyguanosine <=> dGMP. dGMP + H2O <=> Deoxyguanosine + Orthophosphate (R01968, EC 3.1.3.5). Catalysed by 5'/3'-nucleotidase: surE.
* Tetrahydrofolate <=> 5,10-Methenyltetrahydrofolate. 5'-Phosphoribosylglycinamide + 5,10-Methenyltetrahydrofolate + H2O <=> 5'-Phosphoribosyl-N-formylglycinamide + Tetrahydrofolate (R04326, EC 2.1.2.2). Catalysed by phosphoribosylglycinamide formyltransferase 1: purN.
* Thiosulfate <=> Sulfite. Thiosulfate + Cyanide ion <=> Sulfite + Thiocyanate (R01931, EC 2.8.1.1). Catalysed by thiosulfate/3-mercaptopyruvate sulfurtransferase: sseA.
* Adenosine <=> Adenine. Adenosine + Orthophosphate <=> Adenine + alpha-D-Ribose 1-phosphate (R01561, EC 2.4.2.1). Catalysed by purine-nucleoside/S-methyl-5'-thioadenosine phosphorylase / adenosine deaminase: pgeF.
* AMP <=> Adenine. AMP + Diphosphate <=> Adenine + 5-Phospho-alpha-D-ribose 1-diphosphate (R00190, EC 2.4.2.7). Catalysed by adenine phosphoribosyltransferase: ABC766_21815.
* ATP <=> AMP. ATP + H2O <=> AMP + Diphosphate (R00087, EC 3.6.1.9). Catalysed by nucleoside triphosphate diphosphatase: mazG.
* ATP <=> 3',5'-Cyclic AMP. ATP <=> 3',5'-Cyclic AMP + Diphosphate (R00089, EC 4.6.1.1). Catalysed by adenylate cyclase: ABC766_01615, ABC766_09605, ABC766_17935.
* dATP <=> dADP. dATP + Pyruvate <=> dADP + Phosphoenolpyruvate (R01138, EC 2.7.1.40). Catalysed by pyruvate kinase: pyk.
* dAMP <=> Deoxyadenosine. dAMP + H2O <=> Deoxyadenosine + Orthophosphate (R02088, EC 3.1.3.5). Catalysed by 5'/3'-nucleotidase: surE.
* Dimethyl sulfone <=> Methanesulfonic acid. Dimethyl sulfone + 2 Reduced FMN + 2 Oxygen <=> Methanesulfonic acid + Formaldehyde + 2 FMN + 2 H2O (R10203, EC 1.14.14.35). Catalysed by dimethylsulfone monooxygenase: sfnG (ABC766_10860).
* Cob(I)yrinate a,c diamide <=> Adenosyl cobyrinate a,c diamide. Cob(I)yrinate a,c diamide + ATP <=> Adenosyl cobyrinate a,c diamide + Triphosphate (R05220, EC 2.5.1.17). Catalysed by cob(I)alamin adenosyltransferase: cobO.
* 1-(5'-Phosphoribosyl)-5-amino-4-imidazolecarboxamide <=> 5-Amino-4-imidazolecarboxyamide. 1-(5'-Phosphoribosyl)-5-amino-4-imidazolecarboxamide + Diphosphate <=> 5-Amino-4-imidazolecarboxyamide + 5-Phospho-alpha-D-ribose 1-diphosphate (R04378, EC 2.4.2.7). Catalysed by adenine phosphoribosyltransferase: ABC766_21815.
* Hypoxanthine <=> Adenine. Adenine + H2O <=> Hypoxanthine + Ammonia (R01244, EC 3.5.4.2). Catalysed by adenine deaminase: ade (ABC766_26065).
* IMP <=> Hypoxanthine. IMP + Diphosphate <=> Hypoxanthine + 5-Phospho-alpha-D-ribose 1-diphosphate (R01132, EC 2.4.2.8). Catalysed by hypoxanthine phosphoribosyltransferase: hpt.
* Chloroxanthin <=> 3,4-Dihydrospheroidene. Chloroxanthin + S-Adenosyl-L-methionine <=> 3,4-Dihydrospheroidene + S-Adenosyl-L-homocysteine (R07533, EC 2.1.1.210). Catalysed by demethylspheroidene O-methyltransferase: ABC766_26210.
* Chloroxanthin <=> Demethylspheroidene (R07534, EC 1.3.99.27). Catalysed by 1-hydroxycarotenoid 3,4-desaturase: crtD.
* Demethylspheroidene <=> Spheroidene. Demethylspheroidene + S-Adenosyl-L-methionine <=> Spheroidene + S-Adenosyl-L-homocysteine (R07535, EC 2.1.1.210). Catalysed by demethylspheroidene O-methyltransferase: ABC766_26210.
* Dimethylallyl diphosphate <=> tRNA containing 6-isopentenyladenosine. Dimethylallyl diphosphate + tRNA adenine <=> Diphosphate + tRNA containing 6-isopentenyladenosine (R01122, EC 2.5.1.75). Catalysed by tRNA dimethylallyltransferase: miaA (ABC766_15885).
* D-Fructose <=> D-Fructose 6-phosphate. ATP + D-Fructose <=> ADP + D-Fructose 6-phosphate (R00760, EC 2.7.1.4). Catalysed by fructokinase: ABC766_29195.
* D-Fructose 1-phosphate <=> Glycerone phosphate. D-Fructose 1-phosphate <=> Glycerone phosphate + D-Glyceraldehyde (R02568, EC 4.1.2.13). Catalysed by fructose-bisphosphate aldolase, class II: fba.
* D-Fructose 1-phosphate <=> D-Fructose 1,6-bisphosphate. ATP + D-Fructose 1-phosphate <=> ADP + D-Fructose 1,6-bisphosphate (R13203, EC 2.7.1.56). Catalysed by 1-phosphofructokinase: pfkB (ABC766_14745).
* alpha-D-Glucose <=> beta-D-Glucose (R01602, EC 5.1.3.3). Catalysed by aldose 1-epimerase: ABC766_18160.
* CTP <=> CMP. CTP + H2O <=> CMP + Diphosphate (R00515, EC 3.6.1.9). Catalysed by nucleoside triphosphate diphosphatase: mazG.
* CMP <=> Cytidine. CMP + H2O <=> Cytidine + Orthophosphate (R00511, EC 3.1.3.5). Catalysed by 5'/3'-nucleotidase: surE.
* CDP <=> CMP. ATP + CMP <=> ADP + CDP (R00512, EC 2.7.4.25). Catalysed by CMP/dCMP kinase: cmk (ABC766_11340).
* dUDP <=> dUMP. ATP + dUMP <=> ADP + dUDP (R02098, EC 2.7.4.9). Catalysed by dTMP kinase: tmk.
* L-Serine <=> 5,10-Methylenetetrahydromethanopterin. L-Serine + 5,6,7,8-Tetrahydromethanopterin <=> 5,10-Methylenetetrahydromethanopterin + Glycine + H2O (R09099, EC 2.1.2.1). Catalysed by glycine hydroxymethyltransferase: glyA.
* N-Acetyl-D-glucosamine <=> N-Acetyl-alpha-D-glucosamine 1-phosphate. N-Acetyl-D-glucosamine + ATP <=> N-Acetyl-alpha-D-glucosamine 1-phosphate + ADP (R08968, EC 2.7.1.162, 2.7.1.-). Catalysed by N-acetylmuramate 1-kinase: tsaE.
* Chitobiose <=> N-Acetyl-D-glucosamine. Chitobiose + H2O <=> 2 N-Acetyl-D-glucosamine (R00022, EC 3.2.1.52). Catalysed by beta-N-acetylhexosaminidase: nagZ (ABC766_26475).
* Protoporphyrin <=> Magnesium protoporphyrin. ATP + Protoporphyrin + Magnesium cation + H2O <=> ADP + Orthophosphate + Magnesium protoporphyrin + 2 H+ (R03877, EC 6.6.1.1). Catalysed by magnesium chelatase subunit I: bchI (ABC766_31210).
* Magnesium protoporphyrin <=> Magnesium protoporphyrin monomethyl ester. S-Adenosyl-L-methionine + Magnesium protoporphyrin <=> S-Adenosyl-L-homocysteine + Magnesium protoporphyrin monomethyl ester (R04237, EC 2.1.1.11). Catalysed by magnesium-protoporphyrin O-methyltransferase: bchM (ABC766_31165).
* Links NADPH + Magnesium protoporphyrin monomethyl ester and NADP+ + Divinylprotochlorophyllide. Magnesium protoporphyrin monomethyl ester + 3 NADPH + 3 H+ + 3 Oxygen <=> Divinylprotochlorophyllide + 3 NADP+ + 5 H2O (R10068, EC 1.14.13.81). Catalysed by magnesium-protoporphyrin IX monomethyl ester (oxidative) cyclase: acsF (ABC766_31195).
* Chlorophyllide <=> Chlorophyll a. Chlorophyllide + Phytyl diphosphate <=> Chlorophyll a + Diphosphate (R06284, EC 2.5.1.62). Catalysed by chlorophyll/bacteriochlorophyll a synthase: chlG (ABC766_31125).
